2702.165 (emmamglass/bacterialvaginosis_interactions): Reactions with no subsystem
Organism: Gardnerella vaginalis
86 reactions and 40 genes.
Gene identifiers with a prefix, such as cth:Cthe_0605, appear to be sequence matches in KEGG and can belong to other species.

1. N-Acetylmuramoyl-Ala amidohydrolase, EC 3.5.1.28
   N-Acetylmuramoyl-Ala + H2O <=> N-Acetyl-D-muramoate + L-Alanine  (cytosol)
   Genes: cth:Cthe_0605 or lpar:FAM21731_01288 or aur:HMPREF9243_1865 or aft:BBF96_05200

2. aminopeptidase (met-ala)
   L-met-L-ala + H2O <=> L-Alanine + L-Methionine  (cytosol)

3. aminopeptidase (ala-gln)
   L-ala-L-gln + H2O <=> L-Alanine + L-Glutamine  (cytosol)

4. aminopeptidase (ala-leu)
   L-ala-L-leu + H2O <=> L-Alanine + L-Leucine  (cytosol)

5. aminopeptidase (ala-his)
   L-ala-L-his + H2O <=> L-Histidine + L-Alanine  (cytosol)

6. Protein biosynthesis
   0.5 L-Alanine + 0.25 L-Arginine + 0.5 L-Asparagine + 0.5 L-Aspartate + 0.05 L-Cysteine + 0.25 L-Glutamine + 0.5 L-Glutamate + 0.5 Glycine + 0.05 L-Histidine + 0.5 L-Isoleucine + 0.5 L-Leucine + 0.5 L-Lysine + 0.25 L-Methionine + 0.5 L-Phenylalanine + 0.25 L-Proline + 0.5 L-Serine + 0.5 L-Threonine + 0.05 L-Tryptophan + 0.25 L-Tyrosine + 0.5 L-Valine + H2O + 20 ATP => Protein biosynthesis + 20 ADP + 20 Phosphate  (cytosol)

7. Biomass Reaction
   0.4 Protein biosynthesis + 0.15 RNA transcription + 0.05 DNA replication + 0.05 Lipid + 0.2 Cell Wall polymer + 0.2 Cofactor Pool + 20 H2O + 20 ATP => Biomass + 20 ADP + 20 Phosphate  (cytosol)

8. ATP:N-acetyl-D-glucosamine 1-phosphotransferase, EC 2.7.1.162
   N-Acetyl-beta-D-glucosamine + ATP <=> 2-acetamido-2-deoxy-1-O-phosphonato-alpha-D-glucopyranose + ADP + H+  (cytosol)
   Genes: mro:MROS_1678

9. Pled, EC 2.7.7.65
   2 GTP <=> cdiGMP + 2 PPi + 2 H+  (cytosol)
   Genes: cap:CLDAP_13880 or bmx:BMS_2753 or mbu:Mbur_1899 or pcay:FRD00_28285 or dto:TOL2_C38020

10. Se-Adenosylselenohomocysteine hydrolase, EC 3.3.1.1
   Se-Adenosylselenohomocysteine + H2O <=> Selenohomocysteine + Adenosine  (cytosol)
   Genes: gvh:HMPREF9231_1173

11. Alpha-Amylase, Amy3, Putative / 1,4-Alpha-D-Glucan Glucanohydrolase, Putative, EC 3.2.1.1
   Starch <=> Dextrin  (cytosol)
   Genes: gvg:HMPREF0421_20579 or gvg:HMPREF0421_20243

12. tRNA-guanine:queuine tRNA-ribosyltransferase, EC 2.4.2.29
   Base Q + tRNA guanine <=> tRNA queuine + Guanine  (cytosol)
   Genes: gvh:HMPREF9231_0066

13. Os03g0599800 protein, EC 5.4.99.30
   UDP-L-arabinofuranose <=> UDP-L-arabinose  (cytosol)
   Genes: gva:HMPREF0424_1179 or lacy:A4V08_23345

14. CTP:tRNA cytidylyltransferase, EC 2.7.7.72
   tRNA with a 3' cytidine + CTP <=> tRNA with a 3' CC + PPi + H+  (cytosol)
   Genes: pwo:UX70_C0001G1001

15. ATP:tRNA adenylyltransferase, EC 2.7.7.72
   tRNA with a 3' CC + ATP <=> tRNA with a 3' CCA end + PPi + H+  (cytosol)
   Genes: pwo:UX70_C0001G1001

16. Dihydrolipoamide Dehydrogenase, EC 1.8.1.4
   Dihydrolipoamide + NAD <=> Lipoamide + NADH + H+  (cytosol)
   Genes: oih:OB1415

17. Monocarboxylic acid amide amidohydrolase, EC 3.5.1.4
   Monocarboxylic acid amide + H2O <=> Carboxylic acid + NH3  (cytosol)
   Genes: vei:Veis_0353 or lagg:B0E33_10030

18. Udp Glucose Nad 6 Oxidoreductase
   H2O + NAD + UDP-glucose => UDPglucuronate + NADH + 4 H+  (cytosol)
   Genes: sst:SSUST3_0748

19. biotin carboxylase, EC 6.3.4.14
   ATP + H2CO3 + Holo-[carboxylase] <=> Carboxybiotin-carboxyl-carrier protein + ADP + Phosphate + H+  (cytosol)
   Genes: gvg:HMPREF0421_21230

20. ATP:adenylylsulfate 3'-phosphotransferase, EC 2.7.1.25
   Adenylylselenate + ATP <=> 3'-Phosphoadenylylselenate + ADP + H+  (cytosol)
   Genes: pmob:HG718_01310 or abq:ABAZ39_06030 or gak:X907_0578 or rpe:RPE_1761 or rpd:RPD_1153 or azt:TSH58p_03810

21. O3-Acetyl-L-serine acetate-lyase (adding hydrogen sulfide), EC 2.5.1.47, 2.5.1.49
   H2S2O3 + O-Acetyl-L-serine + trdrd <=> Acetate + H+ + Sulfite + L-Cysteine + trdox  (cytosol)
   Genes: pfla:Pflav_073950 or gvg:HMPREF0421_21031

22. Citrate Oxaloacetate-Lyase (Forming Acetate From The Pro-S Carboxymethyl Group Of Citrate), EC 4.1.3.6
   Citrate <=> Acetate + Oxaloacetate  (cytosol)

23. Hydrogen Sulfide Nadp Oxidoreductase
   3 H2O + NADP + H2S <=> NADPH + 5 H+ + Sulfite  (cytosol)

24. NADPH:CoA-glutathione oxidoreductase, EC 1.8.1.10
   2 L-Cysteine + NADP <=> L-Cystine + NADPH + H+  (cytosol)

25. Glucose 6-Phosphate Dehydrogenase (G6P-A), EC 1.1.1.49
   NADP + 6-O-phosphonato-alpha-D-glucopyranose <=> NADPH + H+ + 6-phospho-D-glucono-1-5-lactone  (cytosol)
   Genes: gvg:HMPREF0421_21326

26. R05617_c
   14 Farnesylfarnesylgeraniol + 37 1-4-Dihydroxy-2-naphthoate <=> 27 CO2 + 14 PPi + 135 H+ + 47 2dmmq7  (cytosol)
   Genes: gvh:HMPREF9231_0993

27. (S)-2-Acetolactate pyruvate-lyase (carboxylating), EC 2.2.1.6
   2-Hydroxyethyl-ThPP + Pyruvate <=> (2S)-2-hydroxy-2-methyl-3-oxobutanoate + TPP  (cytosol)
   Genes: gvh:HMPREF9231_0674

28. (S)-2-Aceto-2-hydroxybutanoate pyruvate-lyase (carboxylating), EC 2.2.1.6
   2-Oxobutyrate + 2-Hydroxyethyl-ThPP <=> 2-Aceto-2-hydroxybutanoate + TPP  (cytosol)
   Genes: gvh:HMPREF9231_0674

29. 2-Acetolactate pyruvate-lyase (carboxylating), EC 2.2.1.6
   Pyruvate + 2-Hydroxyethyl-ThPP <=> TPP + ALCTT  (cytosol)
   Genes: gvh:HMPREF9231_0674

30. dTDPglucose 4-epimerase, EC 5.1.3.2
   dTDPglucose <=> dTDP-galactose  (cytosol)
   Genes: gva:HMPREF0424_1119

31. Fructokinase, EC 2.7.1.1, 2.7.1.4
   ATP + D-Fructose <=> ADP + H+ + D-fructose-6-phosphate  (cytosol)
   Genes: gvh:HMPREF9231_0350

32. Cyanoglycoside glucohydrolase, EC 3.2.1.21
   Cyanoglycoside + H2O <=> Cyanohydrin + D-Glucose  (cytosol)
   Genes: now:GBF35_11770

33. Atp:L-Selenomethione S-Adenosyltransferase, EC 2.5.1.6
   H2O + ATP + Selenomethionine <=> Se-Adenosylselenomethionine + Phosphate + PPi + H+  (cytosol)
   Genes: gvh:HMPREF9231_0802

34. Phosphatidylglycerol synthase (n-C14:0), EC 2.7.8.5
   CDP-1,2-ditetradecanoylglycerol + Glycerol-3-phosphate <=> Phosphatidylglycerophosphate ditetradecanoyl + CMP  (cytosol)

35. Lipid composition
   0.005 Phosphatidylglycerophosphate ditetradecanoyl + 0.005 Phosphatidylglycerophosphate dihexadecanoyl + 0.005 Phosphatidylglycerol dioctadecanoyl + 0.005 Diglucosyl-1,2 dipalmitoylglycerol + 0.005 Diglucosyl-1,2 dimyristoylglycerol + 0.005 Monoglucosyl-1,2 dipalmitoylglycerol + 0.005 Monoglucosyl-1,2 dimyristoylglycerol => Lipid  (cytosol)

36. Myristicoyl-CoA desaturase (n-C14:0CoA -> n-C14:1CoA)
   Myristoyl-CoA + NADPH + O2 + 2 H+ <=> 2 H2O + NADP + Tetradecenoyl-CoA  (cytosol)

37. Fatty acid oxidation (double bond on odd num. carbon), peroxisomal
   Tetradecenoyl-CoA + 6 H2O + 6 NAD + 5 O2 + 6 CoA <=> 6 NADH + 7 Acetyl-CoA + 5 H2O2 + 7 H+  (cytosol)

38. Cofactor Pool
   0.005 BIOT + 0.005 PAN + 0.005 Pyridoxol + 0.005 Folate + 0.005 Nicotinamide + 0.005 ABEE + 0.005 Riboflavin + 0.005 Thiamin + 0.005 Co2+ + 0.005 Mn2+ + 0.005 Mg + 0.005 Na+ + 0.005 Ca2+ + 0.005 Fe2+ + 0.005 K+ + 0.005 Cl- + 0.005 Acetyl-CoA + 0.0005 CoA + 0.0005 FAD + 0.005 NAD + 0.005 NADH + 0.005 NADP + 0.005 NADPH + 0.005 ATP + 0.005 ADP + 0.5 Phosphate + 0.005 PPi + 0.005 GTP + 0.005 GDP => Cofactor Pool  (cytosol)

39. fatty acid oxidation (tetradecansoyl-CoA), peroxisomal
   3 H2O + 3 NAD + 3 O2 + 3 CoA + Lignoceroyl-CoA <=> 3 NADH + 3 Acetyl-CoA + 3 H2O2 + 3 H+ + strcoa  (cytosol)

40. stearoyl-1-acylglycerol-3-phosphate O-acyltransferase, EC 2.3.1.51
   H+ + strcoa + 1-octadecanoyl-sn-glycerol 3-phosphate <=> 1,2-dioctadecanoyl-sn-glycerol 3-phosphate + CoA  (cytosol)

41. cardiolipin hydrolase (periplasm, n-C18:0)
   cardiolipin tetraoctadecanoyl + H2O <=> Phosphatidylglycerol dioctadecanoyl + 1,2-dioctadecanoyl-sn-glycerol 3-phosphate  (cytosol)

42. cardiolipin synthase (periplasmic, n-C18:0)
   2 Phosphatidylglycerol dioctadecanoyl <=> Glycerol + cardiolipin tetraoctadecanoyl  (cytosol)

43. myristoyl-glycerol-3-phosphate O-acyltransferase, EC 2.3.1.15
   Glycerol-3-phosphate + Myristoyl-CoA <=> 1-tetradecanoyl-sn-glycerol 3-phosphate + CoA  (cytosol)

44. myristoyl-1-acylglycerol-3-phosphate O-acyltransferase, EC 2.3.1.51
   H+ + Myristoyl-CoA + 1-tetradecanoyl-sn-glycerol 3-phosphate <=> CoA + 1,2-ditetradecanoyl-sn-glycerol 3-phosphate  (cytosol)

45. diacylglycerol kinase (n-C14:0), EC 2.7.1.107
   1,2-Diacyl-sn-glycerol ditetradecanoyl + ATP <=> 1,2-ditetradecanoyl-sn-glycerol 3-phosphate + ADP  (cytosol)

46. CDP-Diacylglycerol pyrophostatase (n-C14:0), EC 3.6.1.26
   CDP-1,2-ditetradecanoylglycerol + H2O <=> CMP + H+ + 1,2-ditetradecanoyl-sn-glycerol 3-phosphate  (cytosol)

47. palmitoyl-UDP-glucosyltransferase (monoglucosyl)
   1,2-Diacyl-sn-glycerol dihexadecanoyl + UDP-glucose <=> Monoglucosyl-1,2 dipalmitoylglycerol + UDP  (cytosol)

48. palmitoyl-UDP-glucosyltransferase (diglucosyl)
   UDP-glucose + Monoglucosyl-1,2 dipalmitoylglycerol <=> Diglucosyl-1,2 dipalmitoylglycerol + UDP  (cytosol)

49. Protoporphyrinogen oxidase, EC 1.3.3.4
   3 O2 + 6 H+ + ProtoporphyrinogenIX <=> 6 H2O + Protoporphyrin  (cytosol)

50. protoporphyrinogen oxidase anaerobic
   ProtoporphyrinogenIX <=> 6 H+ + Protoporphyrin  (cytosol)

51. diacylglycerol kinase (n-C16:0), EC 2.7.1.107
   ATP + 1,2-Diacyl-sn-glycerol dihexadecanoyl <=> ADP + 1,2-dihexadecanoyl-sn-glycerol 3-phosphate  (cytosol)

52. palmitoyl-1-acylglycerol-3-phosphate O-acyltransferase, EC 2.3.1.51
   1-hexadecanoyl-sn-glycerol 3-phosphate + Palmitoyl-CoA <=> 1,2-dihexadecanoyl-sn-glycerol 3-phosphate + CoA  (cytosol)

53. CDP-Diacylglycerol pyrophostatase (n-C16:0), EC 3.6.1.26
   CDP-1,2-dihexadecanoylglycerol + H2O <=> CMP + H+ + 1,2-dihexadecanoyl-sn-glycerol 3-phosphate  (cytosol)

54. Peptidoglycan synthesis
   Undecaprenyl-diphospho-N-acetylmuramoyl-(N-acetylglucosamine)-L-alanyl-gamma-D-glutamyl-L-lysyl-D-alanyl-D-alanine + Undecaprenyl-diphospho-N-acetylmuramoyl--N-acetylglucosamine-L-ala-D-glu-meso-2-6-diaminopimeloyl-D-ala-D-ala + 4 ATP + H2O => generic peptidoglycan (mass) + Bactoprenyl diphosphate + 0.5 D-Alanine + 4 ADP + 4 Phosphate  (cytosol)

55. UDP-N-acetylmuramoyl-L-alanyl-D-gamma-glutamyl-meso-2,6-diaminopimelate-D-alanine L,D-carboxypeptidase
   UDP-N-acetylmuramoyl-L-alanyl-D-gamma-glutamyl-meso-2,6-diaminopimelate-D-alanine + H2O <=> D-Alanine + UDP-N-acetylmuramoyl-L-alanyl-D-gamma-glutamyl-meso-2-6-diaminopimelate  (cytosol)

56. undecaprenyl-diphosphate synthase
   (E,E,E,E,E,E,E,Z,Z) Decaprenyl diphosphate + Isopentenyldiphosphate <=> PPi + H+ + Bactoprenyl diphosphate  (cytosol)

57. Gram positive cell wall biosynthesis
   0.05 Teichoic acid + 1.5 generic peptidoglycan (mass) => Cell Wall polymer  (cytosol)

58. Biotin synthase
   Dethiobiotin + H2O + ATP + 2 NAD + H2S => 2 NADH + PPi + AMP + 3 H+ + BIOT  (cytosol)

59. myristoyl-UDP-glucosyltransferase (monoglucosyl)
   UDP-glucose + 1,2-Diacyl-sn-glycerol ditetradecanoyl <=> Monoglucosyl-1,2 dimyristoylglycerol + UDP  (cytosol)

60. myristoyl-UDP-glucosyltransferase (diglucosyl)
   UDP-glucose + Monoglucosyl-1,2 dimyristoylglycerol <=> Diglucosyl-1,2 dimyristoylglycerol + UDP  (cytosol)

61. acyl carrier protein synthase, mitochondrial
   H2O + CoA => Adenosine 3-5-bisphosphate + 2 H+ + Phosphopantetheine  (cytosol)

62. 3'(2'),5'-BISPHOSPHATE-NUCLEOTIDASE-RXN, EC 3.1.3.7
   H2O + Adenosine 3-5-bisphosphate => Phosphate + AMP  (cytosol)
   Genes: gvg:HMPREF0421_20492 or dal:Dalk_2742 or kst:KSMBR1_2007

63. Glycerol-3-Phosphate: Acyl-Coa Acyltransferase (16:0), EC 2.3.1.15
   H+ + Glycerol-3-phosphate + Palmitoyl-CoA <=> CoA + 1-hexadecanoyl-sn-glycerol 3-phosphate  (cytosol)

64. Sodium Pump, EC 3.6.3.9, 7.2.2.l
   3 Na+ [extracellular] + H2O [extracellular] + ATP [cytosol] + 2 K+ [extracellular] <=> 2 K+ [cytosol] + 3 Na+ [cytosol] + ADP [cytosol] + Phosphate [cytosol] + H+ [cytosol]

65. Hydrogen-sulfide:ferredoxin oxidoreductase, EC 1.8.7.1
   3 H2O + Selenide + 6 Oxidizedferredoxin <=> 7 H+ + Selenite + 6 Reducedferredoxin  (cytosol)

66. Hydrogen selenide:NADP+ oxidoreductase, EC 1.8.1.2
   3 H2O + 3 NADPH + Selenide <=> 3 NADP + 10 H+ + Selenite  (cytosol)

67. aminopeptidase (gly-asn)
   gly-L-asn + H2O <=> L-Asparagine + Glycine  (cytosol)

68. DNA replication
   TTP + dATP + 0.5 dCTP + 0.5 dGTP + 4 ATP + H2O => DNA replication + 4 ADP + 4 Phosphate + PPi  (cytosol)

69. Phosphatidylglycerol synthase (n-C16:0), EC 2.7.8.5
   CDP-1,2-dihexadecanoylglycerol + Glycerol-3-phosphate <=> Phosphatidylglycerophosphate dihexadecanoyl + CMP  (cytosol)

70. RNA transcription
   0.5 CTP + 0.5 UTP + 2 ATP + 0.5 GTP + H2O => RNA transcription + 2 ADP + 2 Phosphate + PPi  (cytosol)

71. Decaprenyl diphosphate synthase
   7 Isopentenyldiphosphate + Farnesyldiphosphate <=> 7 PPi + 7 H+ + (E,E,E,E,E,E,E,Z,Z) Decaprenyl diphosphate  (cytosol)

72. 5',5'''-P-1,P-4-tetraphosphate phosphorylase
   ADP + GTP + H+ <=> H2O + Phosphate + AppppA  (cytosol)

73. fatty-acid--CoA ligase (n-C24:0), peroxisomal
   tetracosanoate + ATP + CoA => Lignoceroyl-CoA + PPi + AMP + H+  (cytosol)

74. (E)-Octaprenyl-Diphosphate:Isopentenyl-Diphosphate Octaprenyltranstransferase, EC 2.5.1.-, 2.5.1.84, 2.5.1.85
   Isopentenyldiphosphate + Farnesylfarnesylgeraniol => Solanesyl diphosphate + PPi + H+  (cytosol)

75. OPPSYN-RXN, EC 2.5.1.-
   Isopentenyldiphosphate + Solanesyl diphosphate => PPi + H+ + (2E,6E,10E,14E,18E,22E,26E,30E,34E)-3,7,11,15,19,23,27,31,35,39-decamethyltetraconta-2,6,10,14,18,22,26,30,34,38-decaen-1-yl diphosphate  (cytosol)

76. undecaprenyl-diphosphate synthase
   (2E,6E,10E,14E,18E,22E,26E,30E,34E)-3,7,11,15,19,23,27,31,35,39-decamethyltetraconta-2,6,10,14,18,22,26,30,34,38-decaen-1-yl diphosphate + Isopentenyldiphosphate => PPi + H+ + Bactoprenyl diphosphate  (cytosol)

77. aminopeptidase (pro-gly), EC 3.4.11.2
   L-Prolinylglycine + H2O => Glycine + 2 H+ + L-Proline  (cytosol)

78. Teichoic acid biosynthesis
   N-Acetyl-beta-D-mannosaminyl-1,4-N-acetyl-D- glucosaminyldiphosphoundecaprenol + CDPglycerol => Teichoic acid + CMP  (cytosol)

79. RXN-12641, EC 1.1.1.-
   NAD + DIHYDRO-SPHINGOSINE <=> NADH + H+ + 3-Dehydrosphinganine  (cytosol)

80. UDP-N-acetylmuramate:L-alanyl-gamma-D-glutamyl-meso-diaminopimelate-D-alanine ligase
   L-alanine-D-glutamate-meso-2,6-diaminoheptanedioate-D-alanine + ATP + UDP-MurNAc <=> ADP + Phosphate + H+ + UDP-N-acetylmuramoyl-L-alanyl-D-gamma-glutamyl-meso-2,6-diaminopimelate-D-alanine  (cytosol)

81. CTP:Sedoheptulose 7-phosphate 1-phosphotransferase, EC 2.7.1.11
   CTP + Sedoheptulose7-phosphate <=> H+ + CDP + Sedoheptulose 1,7-bisphosphate  (cytosol)

82. UTP:Sedoheptulose 7-phosphate 1-phosphotransferase, EC 2.7.1.11
   UTP + Sedoheptulose7-phosphate <=> UDP + H+ + Sedoheptulose 1,7-bisphosphate  (cytosol)

83. QUINOLINATE-SYNTHE-MULTI-RXN
   O2 + L-Aspartate + Glycerone-phosphate => Quinolinate + 2 H2O + Phosphate + H2O2 + H+  (cytosol)

84. Nicotinate Nucleotide Pyrophosphate Phosphoribosyltransferase Carboxylating
   H+ + 5 PRPP + 3 Quinolinate => 6 PPi + 13 CO + 3 Nicotinate ribonucleotide  (cytosol)

85. Pyridoxal 5'-Phosphate Synthase (Glutamine Hydrolyzing), EC 4.3.3.6
   NH3 + ribose-5-phosphate + Glyceraldehyde3-phosphate => 4 H2O + Phosphate + Pyridoxal phosphate + H+  (cytosol)

86. rxn41598_c, EC 1.18.6.2
   12 Reduced-ferredoxins + 40 H2O + 40 ATP + N2 <=> 12 Oxidized-ferredoxins + 40 ADP + 40 Phosphate + 2 NH3 + 26 H+ + 3 H2  (cytosol)

Genes: cth:Cthe_0605, lpar:FAM21731_01288, aur:HMPREF9243_1865, aft:BBF96_05200, mro:MROS_1678, cap:CLDAP_13880, bmx:BMS_2753, mbu:Mbur_1899, pcay:FRD00_28285, dto:TOL2_C38020, gvh:HMPREF9231_1173, gvg:HMPREF0421_20579, gvg:HMPREF0421_20243, gvg:HMPREF0421_20492, dal:Dalk_2742, kst:KSMBR1_2007, gvh:HMPREF9231_0066, gva:HMPREF0424_1179, lacy:A4V08_23345, pwo:UX70_C0001G1001, oih:OB1415, vei:Veis_0353, lagg:B0E33_10030, sst:SSUST3_0748, gvg:HMPREF0421_21230, pmob:HG718_01310, abq:ABAZ39_06030, gak:X907_0578, rpe:RPE_1761, rpd:RPD_1153, azt:TSH58p_03810, pfla:Pflav_073950, gvg:HMPREF0421_21031, gvg:HMPREF0421_21326, gvh:HMPREF9231_0993, gvh:HMPREF9231_0674, gva:HMPREF0424_1119, gvh:HMPREF9231_0350, now:GBF35_11770, gvh:HMPREF9231_0802